Cardiolipin Biosynthesis CL(a-13:0/i-18:0/20:0/a-25:0) (SMP0522461)

Organism: Mus musculus
Category: Metabolite Pathway / Metabolic

Description:
Cardiolipin (CL) is an important component of the inner mitochondrial membrane where it constitutes about 20% of the total lipid composition. It is essential for the optimal function of numerous enzymes that are involved in mitochondrial energy metabolism (Wikipedia). Cardiolipin biosynthesis occurs mainly in the mitochondria, but there also exists an alternative synthesis route for CDP-diacylglycerol that takes place in the endoplasmic reticulum. This second route may supplement this pathway. All membrane-localized enzymes are coloured dark green in the image. First, dihydroxyacetone phosphate (or glycerone phosphate) from glycolysis is used by the cytosolic enzyme glycerol-3-phosphate dehydrogenase [NAD(+)] to synthesize sn-glycerol 3-phosphate. Second, the mitochondrial outer membrane enzyme glycerol-3-phosphate acyltransferase esterifies an acyl-group to the sn-1 position of sn-glycerol 3-phosphate to form 1-acyl-sn-glycerol 3-phosphate (lysophosphatidic acid or LPA). Third, the enzyme 1-acyl-sn-glycerol-3-phosphate acyltransferase converts LPA into phosphatidic acid (PA or 1,2-diacyl-sn-glycerol 3-phosphate) by esterifying an acyl-group to the sn-2 position of the glycerol backbone. PA is then transferred to the inner mitochondrial membrane to continue cardiolipin synthesis. Fourth, magnesium-dependent phosphatidate cytidylyltransferase catalyzes the conversion of PA into CDP-diacylglycerol. Fifth, CDP-diacylglycerol--glycerol-3-phosphate 3-phosphatidyltransferase synthesizes phosphatidylglycerophosphate (PGP). Sixth, phosphatidylglycerophosphatase and protein-tyrosine phosphatase dephosphorylates PGP to form phosphatidylglycerol (PG). Last, cardiolipin synthase catalyzes the synthesis of cardiolipin by transferring a phosphatidyl group from a second CDP-diacylglycerol to PG. It requires a divalent metal cation cofactor.

Reactions among these elements:
1. Dihydroxyacetone phosphate + NADH => Glycerol 3-phosphate + NAD; catalyst: Glycerol-3-phosphate dehydrogenase [NAD(+)], cytoplasmic (Gpd1)
2. Anteisotridecanoyl-CoA + Glycerol 3-phosphate => Coenzyme A + LysoPA(a-13:0/0:0); catalyst: Glycerol-3-phosphate acyltransferase
3. LysoPA(a-13:0/0:0) + Isooctadecanoyl-CoA => PA(a-13:0/i-18:0) + Coenzyme A; catalyst: 1-Acyl-sn-glycerol-3-phosphate acyltransferase epsilon
4. Cytidine triphosphate + PA(a-13:0/i-18:0) => Pyrophosphate + CDP-DG(a-13:0/i-18:0); catalyst: Phosphatidate cytidylyltransferase 2
5. CDP-DG(a-13:0/i-18:0) + Glycerol 3-phosphate => PGP(a-13:0/i-18:0) + Cytidine monophosphate; catalyst: CDP-diacylglycerol--glycerol-3-phosphate 3-phosphatidyltransferase, mitochondrial

Proteins:
Glycerol-3-phosphate dehydrogenase [NAD(+)], cytoplasmic (Gpd1, P13707); Glycerol-3-phosphate dehydrogenase [NAD(+)], cytoplasmic (Gpd1, Q5DTS5); 1-Acyl-sn-glycerol-3-phosphate acyltransferase epsilon (Agpat5, Q9D1E8); 1-acyl-sn-glycerol-3-phosphate acyltransferase epsilon (Agpat5, Q8CGN6); Phosphatidate cytidylyltransferase 2 (Cds2, Q99L43); Phosphatidate cytidylyltransferase 2 (Cds2, Q6NSU1); CDP-diacylglycerol--glycerol-3-phosphate 3-phosphatidyltransferase, mitochondrial (Pgs1, Q8BHF7); CDP-diacylglycerol--glycerol-3-phosphate 3-phosphatidyltransferase, mitochondrial (Pgs1, Q8R4R7); Phosphatidylglycerophosphatase and protein-tyrosine phosphatase 1 (Ptpmt1, Q66GT5); Phosphatidylglycerophosphatase and protein-tyrosine phosphatase 1 (Ptpmt1, Q9D622); Glycerol-3-phosphate acyltransferase; Cardiolipin synthase

Genes in the diagram:
Gpam, Crls1

Metabolites:
Anteisotridecanoyl-CoA; CDP-DG(a-13:0/i-18:0); Coenzyme A; Cytidine monophosphate; Cytidine triphosphate; Dihydroxyacetone phosphate; Glycerol 3-phosphate; Hydrogen Ion; Isooctadecanoyl-CoA; LysoPA(a-13:0/0:0); NAD; NADH; PA(a-13:0/i-18:0); PG(16:0/16:0); PGP(a-13:0/i-18:0); Phosphate; Pyrophosphate; Water

References:
PMID 3027100, PMID 3755721, PMID 3015943, PMID 1721057, PMID 16682971, PMID 16141072